Lactobacillus crispatus strain UMNLC14 (Tjmoutinho/Lactobacillus): Glycolysis / Gluconeogenesis
Organism: Lactobacillus crispatus
17 reactions and 22 genes.
The model file names no subsystems; reactions are grouped by the subsystem or pathway that their identifiers have in BiGG, VMH, KEGG or MetaCyc, so a group may be only a fragment of its pathway.

reaction | equation | compartment | EC | gene rule | PMID
rxn00247_c: ATP:oxaloacetate carboxy-lyase (transphosphorylating;phosphoenolpyruvate-forming) | ATP + Oxaloacetate => ADP + CO2 + Phosphoenolpyruvate | cytosol | 4.1.1.49 | 47770__SBML_DOTOSBML_DOT__peg_._635 | -
rxn00519_c: ITP:oxaloacetate carboxy-lyase (adding ITP; phosphoenolpyruvate-forming) | Oxaloacetate + ITP <=> CO2 + Phosphoenolpyruvate + IDP | cytosol | 4.1.1.32 | 47770__SBML_DOTOSBML_DOT__peg_._1590 | -
rxn00148_c: ATP:pyruvate 2-O-phosphotransferase | ATP + Pyruvate <=> ADP + Phosphoenolpyruvate + H+ | cytosol | 2.7.1.40 | 47770__SBML_DOTOSBML_DOT__peg_._1794 | -
rxn00459_c: 2-phospho-D-glycerate hydro-lyase (phosphoenolpyruvate-forming) | 2-Phospho-D-glycerate <=> H2O + Phosphoenolpyruvate | cytosol | 4.2.1.11 | 47770__SBML_DOTOSBML_DOT__peg_._1247 | -
rxn03482_c: Salicin 6-phosphate glucohydrolase | H2O + Salicin-6P => beta-D-Glucose 6-phosphate + Saligenin | cytosol | 3.2.1.86 | (47770__SBML_DOTOSBML_DOT__peg_._1194 or 47770__SBML_DOTOSBML_DOT__peg_._1195 or 47770__SBML_DOTOSBML_DOT__peg_._1251 or 47770__SBML_DOTOSBML_DOT__peg_._1256 or 47770__SBML_DOTOSBML_DOT__peg_._1644 or 47770__SBML_DOTOSBML_DOT__peg_._1861) or (47770__SBML_DOTOSBML_DOT__peg_._1194 or 47770__SBML_DOTOSBML_DOT__peg_._1195 or 47770__SBML_DOTOSBML_DOT__peg_._1251 or 47770__SBML_DOTOSBML_DOT__peg_._1256 or 47770__SBML_DOTOSBML_DOT__peg_._1644 or 47770__SBML_DOTOSBML_DOT__peg_._1861) | -
rxn02380_c: beta-D-Glucose 6-phosphate ketol-isomerase | beta-D-Glucose 6-phosphate <=> D-fructose-6-phosphate | cytosol | 5.3.1.9 | 47770__SBML_DOTOSBML_DOT__peg_._1668 | -
rxn01977_c: alpha-D-Glucose 6-phosphate ketol-isomerase | D-glucose-6-phosphate <=> beta-D-Glucose 6-phosphate | cytosol | 5.1.3.15, 5.3.1.9 | 47770__SBML_DOTOSBML_DOT__peg_._1668 | -
rxn00781_c: D-Glyceraldehyde-3-phosphate:NAD+ oxidoreductase(phosphorylating) | NAD + Phosphate + Glyceraldehyde3-phosphate <=> NADH + H+ + 1,3-Bisphospho-D-glycerate | cytosol | 1.2.1.12, 1.2.1.59 | 47770__SBML_DOTOSBML_DOT__peg_._1620 | -
rxn01100_c: ATP:3-phospho-D-glycerate 1-phosphotransferase | ATP + 3-Phosphoglycerate <=> ADP + 1,3-Bisphospho-D-glycerate | cytosol | 2.7.2.3 | 47770__SBML_DOTOSBML_DOT__peg_._1621 | -
rxn00305_c: GTP:oxaloacetate carboxy-lyase (adding GTP;phosphoenolpyruvate-forming) | Oxaloacetate + GTP => CO2 + GDP + Phosphoenolpyruvate | cytosol | 4.1.1.32 | 47770__SBML_DOTOSBML_DOT__peg_._1590 | -
rxn00499_c: (S)-Lactate:NAD+ oxidoreductase | NAD + L-Lactate <=> NADH + Pyruvate + H+ | cytosol | 1.1.1.27 | (47770__SBML_DOTOSBML_DOT__peg_._1155 or 47770__SBML_DOTOSBML_DOT__peg_._1562 or 47770__SBML_DOTOSBML_DOT__peg_._1908) or (47770__SBML_DOTOSBML_DOT__peg_._1155 or 47770__SBML_DOTOSBML_DOT__peg_._1562 or 47770__SBML_DOTOSBML_DOT__peg_._1908) | -
rxn00747_c: D-glyceraldehyde-3-phosphate aldose-ketose-isomerase | Glyceraldehyde3-phosphate <=> Glycerone-phosphate | cytosol | 5.3.1.1 | 47770__SBML_DOTOSBML_DOT__peg_._1622 | -
rxn03481_c: Arbutin 6-phosphate glucohydrolase | H2O + Arbutin-6P => Quinol + beta-D-Glucose 6-phosphate | cytosol | 3.2.1.86 | (47770__SBML_DOTOSBML_DOT__peg_._1194 or 47770__SBML_DOTOSBML_DOT__peg_._1195 or 47770__SBML_DOTOSBML_DOT__peg_._1251 or 47770__SBML_DOTOSBML_DOT__peg_._1256 or 47770__SBML_DOTOSBML_DOT__peg_._1644 or 47770__SBML_DOTOSBML_DOT__peg_._1861) or (47770__SBML_DOTOSBML_DOT__peg_._1194 or 47770__SBML_DOTOSBML_DOT__peg_._1195 or 47770__SBML_DOTOSBML_DOT__peg_._1251 or 47770__SBML_DOTOSBML_DOT__peg_._1256 or 47770__SBML_DOTOSBML_DOT__peg_._1644 or 47770__SBML_DOTOSBML_DOT__peg_._1861) | -
rxn01106_c: 2-Phospho-D-glycerate 2,3-phosphomutase | 2-Phospho-D-glycerate <=> 3-Phosphoglycerate | cytosol | 5.4.2.1, 5.4.2.11, 5.4.2.12 | 47770__SBML_DOTOSBML_DOT__peg_._1054 or 47770__SBML_DOTOSBML_DOT__peg_._1971 | -
rxn00543_c: Ethanol:NAD+ oxidoreductase | NAD + Ethanol <=> NADH + H+ + Acetaldehyde | cytosol | 1.1.1.1, 1.1.1.71 | 47770__SBML_DOTOSBML_DOT__peg_._194 or 47770__SBML_DOTOSBML_DOT__peg_._194 | -
rxn00704_c: alpha-D-Glucose 1-phosphate 1,6-phosphomutase | Glucose-1-phosphate <=> D-glucose-6-phosphate | cytosol | 5.4.2.2, 5.4.2.5 | 47770__SBML_DOTOSBML_DOT__peg_._372 | -
rxn01171_c: D-glucose 1-epimerase | D-Glucose <=> beta-D-Glucose | cytosol | 5.1.3.3 | 47770__SBML_DOTOSBML_DOT__peg_._906 | -